Starch and sucrose metabolism in an organism or community that the file does not name
Subsystem of SRR9206388.asm1 (Gibbons-Lab/2021_microbiome_course_data), a genome-scale metabolic model of an organism or community that the file does not name. It holds 4 reactions and 6 genes.
The model file names no subsystems; reactions are grouped by the subsystem or pathway that their identifiers have in BiGG, VMH, KEGG or MetaCyc, so a group may be only a fragment of its pathway.

1. Beta-glucosidase (BGLA), EC 3.2.1.21, 3.2.1.74
   Cellobiose + H2O <-> 2 D-Glucose  (cytosol)
   Genes: k141_609_369 or k141_634_15

2. Beta-glucoside kinase (BGLK)
   ATP + Cellobiose + H2O -> ADP + D-Glucose 6-phosphate + D-Glucose + H+  (cytosol)
   Genes: k141_644_228

3. Alpha glucosidase (MALT), EC 3.2.1.20
   H2O + Maltose -> 2 D-Glucose  (cytosol)
   Genes: k141_432_131 or k141_432_46

4. Maltose phosphorylase (MPL), EC 2.4.1.8
   Maltose + Phosphate -> Beta D Glucose 1 phosphate + D-Glucose  (cytosol)
   Genes: k141_432_32

Genes: k141_609_369, k141_634_15, k141_644_228, k141_432_131, k141_432_46, k141_432_32